Valine, leucine and isoleucine biosynthesis in an organism or community that the file does not name
Subsystem of Model Exported from COBRA Toolbox (duartetorreserick/Genome-scale_metabolic_reconstruction), a genome-scale metabolic model of an organism or community that the file does not name. It holds 4 reactions and 9 genes.
The model file names no subsystems; reactions are grouped by the subsystem or pathway that their identifiers have in BiGG, VMH, KEGG or MetaCyc, so a group may be only a fragment of its pathway.

1. 3-isopropylmalate dehydratase (RXN-13163), EC 4.2.1.33
   (2R,3S)-3-isopropylmalate <=> (2S)-2-isopropylmalate  (cytosol)
   Genes: G_PHVUL.007G232000 [PHVUL.007G232000] or G_PHVUL.010G153800 [PHVUL.010G153800]

2. 3-ISOPROPYLMALISOM-RXN (_3-ISOPROPYLMALISOM-RXN)
   H2O + 2-isopropylmaleate <=> (2S)-2-isopropylmalate  (cytosol)
   Genes: G_PHVUL.010G153800 [PHVUL.010G153800] or G_PHVUL.007G232000 [PHVUL.007G232000]

3. 2-ISOPROPYLMALATESYN-RXN (_2-ISOPROPYLMALATESYN-RXN), EC 2.3.3.13
   H2O + acetyl-CoA + 3-methyl-2-oxobutanoate => H+ + CoA + (2S)-2-isopropylmalate  (cytosol)
   Genes: G_PHVUL.007G004600 [PHVUL.007G004600] or G_PHVUL.001G109780 [PHVUL.001G109780] or G_PHVUL.001G103833 [PHVUL.001G103833]

4. 3-ISOPROPYLMALDEHYDROG-RXN (_3-ISOPROPYLMALDEHYDROG-RXN)
   NAD+ + (2R,3S)-3-isopropylmalate => H+ + NADH + (2S)-2-isopropyl-3-oxosuccinate  (cytosol)
   Genes: G_PHVUL.009G144500 [PHVUL.009G144500] or G_PHVUL.005G181600 [PHVUL.005G181600] or G_PHVUL.011G145300 [PHVUL.011G145300] or G_PHVUL.004G151000 [PHVUL.004G151000]